4 hydroxyphenylacetate catabolism in an organism or community that the file does not name
Subsystem of SRR9206077.asm1 (Gibbons-Lab/2021_microbiome_course_data), a genome-scale metabolic model of an organism or community that the file does not name. It holds 5 reactions and 1 gene.
The model file names no subsystems; reactions are grouped by the subsystem or pathway that their identifiers have in BiGG, VMH, KEGG or MetaCyc, so a group may be only a fragment of its pathway.

- 4-Hydroxyphenylacetate + Flavin adenine dinucleotide reduced + O2 → 3-4-Dihydroxyphenylacetate + Flavin adenine dinucleotide oxidized + H2O in the cytosol. 4 hydroxyphenylacetate 3 monooxygenase FADH2 (EC 1.14.14.9), no gene assigned. MetaNetX MNXR95018.
- 3-4-Dihydroxyphenylacetate + O2 → 2-Hydroxy-5-carboxymethylmuconate-Semialdehyde + H+ in the cytosol. 3 4 dihydroxyphenylacetate 2 3 dioxygenase (EC 1.13.11.15), no gene assigned. Rhea 15633, 15634; KEGG R03303; MetaNetX MNXR94835.
- 2-Hydroxy-5-carboxymethylmuconate-Semialdehyde + H2O + Nicotinamide adenine dinucleotide → 5-Carboxymethyl-2-hydroxymuconate + 2 H+ + Nicotinamide adenine dinucleotide - reduced in the cytosol. 4 carboxy 2 hydroxymuconate 6 semialdehyde dehydrogenase (EC 1.1.1.312, 1.2.1.60), no gene assigned. Rhea 15681, 15682; KEGG R04418; MetaNetX MNXR94997.
- 5-Carboxymethyl-2-hydroxymuconate → 5-Carboxy-2-oxohept-3-enedioate in the cytosol. 5 carboxymethyl 2 hydroxymuconate delta isomerase (EC 5.3.3.10), no gene assigned. KEGG R04379; MetaNetX MNXR142618.
- 5-Carboxy-2-oxohept-3-enedioate + H+ → 2-Hydroxyhepta-2-4-dienedioate + CO2 in the cytosol. 5 carboxy 2 oxohept 3 enedioate decarboxylation, encoded by k141_95_25. MetaNetX MNXR142617.